One subsystem of blankName (saracardoso/Metabolic_Models), a genome-scale metabolic model of Homo sapiens: 19 reactions and 33 genes.

reaction | equation | compartment | EC | gene rule | PMID
MAR07197 | [protein] + serine → [protein]-L-serine + H2O | cytosol | - | - | - Closed in the default model.
MAR07436 | [protein]-L-serine + UDP-N-acetyl-D-galactosamine → H+ + Tn-antigen + UDP | Golgi apparatus | 2.4.1.41 | GALNT16 or GALNTL5 or GALNT7 or GALNT18 or GALNT3 or GALNT12 or GALNT8 or GALNT15 or GALNT5 or GALNT6 or GALNT1 or GALNT2 or GALNT13 or GALNT14 or GALNT10 or GALNTL6 or GALNT11 or GALNT9 or GALNT17 or GALNT4 or POC1B-GALNT4 | -
MAR07174 | Tn-antigen + UDP-N-acetylglucosamine → core 3 + H+ + UDP | Golgi apparatus | 2.4.1.147 | B3GNT6 | -
MAR07175 | core 3 + UDP-N-acetylglucosamine → core 4 + H+ + UDP | Golgi apparatus | 2.4.1.148 | GCNT3 or B3GNT6 | -
MAR07180 | Tn-antigen + UDP-N-acetylglucosamine → G00031 + H+ + UDP | Golgi apparatus | 2.4.1.102 | GCNT3 or GCNT4 or GCNT1 | - Closed in the default model.
MAR07181 | G00031 + UDP-galactose → G00032 + H+ + UDP | Golgi apparatus | 2.4.1.- | B4GALT5 | - Closed in the default model.
MAR07183 | CMP-N-acetylneuraminate + Tn-antigen → CMP + H+ + sialyl-Tn antigen | Golgi apparatus | 2.4.99.3 | ST6GALNAC1 | -
MAR07438 | Tn-antigen + UDP-galactose → H+ + T-antigen + UDP | Golgi apparatus | 2.4.1.122 | C1GALT1 or C1GALT1C1 | -
MAR07171 | CMP-N-acetylneuraminate + T-antigen → CMP + H+ + sialyl-T antigen | Golgi apparatus | 2.4.99.4 | ST3GAL1 or ST3GAL4 or ST3GAL2 | -
MAR07172 | CMP-N-acetylneuraminate + sialyl-T antigen → CMP + disialyl-T antigen + H+ | Golgi apparatus | 2.4.99.3 | ST6GALNAC1 | -
MAR07440 | T-antigen + UDP-N-acetylglucosamine → core 2 + H+ + UDP | Golgi apparatus | 2.4.1.102 | GCNT3 or GCNT4 or GCNT1 | -
MAR08255 | core 2 + UDP-N-acetylglucosamine → glcnac-alpha-1,4-core 2 + H+ + UDP | Golgi apparatus | 2.4.1.- | A4GNT | - Closed in the default model.
MAR08254 | T-antigen + UDP-N-acetylglucosamine → glcnac-alpha-1,4-core 1 + H+ + UDP | Golgi apparatus | 2.4.1.- | A4GNT | - Closed in the default model.
MAR08256 | Tn-antigen + UDP-N-acetyl-D-galactosamine → core 5 + H+ + UDP | Golgi apparatus | - | - | - Closed in the default model.
MAR08257 | Tn-antigen + UDP-N-acetylglucosamine → core 6 + H+ + UDP | Golgi apparatus | - | GCNT1 | - Closed in the default model.
MAR08258 | core 6 + UDP-galactose → F1alpha + H+ + UDP | Golgi apparatus | - | - | - Closed in the default model.
MAR08260 | Tn-antigen + UDP-N-acetyl-D-galactosamine → core 7 + H+ + UDP | Golgi apparatus | - | - | - Closed in the default model.
MAR08261 | Tn-antigen + UDP-galactose → core 8 + H+ + UDP | Golgi apparatus | - | - | - Closed in the default model.
Galnac Transferase, Golgi Apparatus | UDP-N-acetyl-D-galactosamine + Protein-Linked Serine Or Threonine Residue (O-Glycosylation Site) → H+ + Tn-antigen + UDP | Golgi apparatus | 2.4.1.41 | GALNT7 or GALNT3 or GALNT12 or GALNT8 or GALNT15 or GALNT5 or GALNT6 or GALNT1 or GALNT2 or GALNT13 or GALNT14 or GALNT10 or GALNT11 or GALNT9 or GALNT4 | 10767557, 12417297, 12507512, 12634319, 15147861, 9765313

Subsystem: O-glycan metabolism